GCF_001718695.1 (allons42/eBiota): Fatty acid synthesis
Organism: an organism or community that the file does not name
15 reactions and 5 genes.
The model file names no subsystems; reactions are grouped by the subsystem or pathway that their identifiers have in BiGG, VMH, KEGG or MetaCyc, so a group may be only a fragment of its pathway.

1. Fatty acid biosynthesis (n-C10:0) (C100SN)
   Acetoacetyl-ACP + 11 H+ + 3 Malonyl-[acyl-carrier protein] + 8 NADPH => 3 Acyl carrier protein + 3 CO2 + Decanoyl-ACP (n-C10:0ACP) + 4 H2O + 8 NADP+  (cytosol)
   Genes: (WP_059612187.1 and WP_069239834.1) or (WP_059885854.1 and WP_069239834.1)

2. Fatty acid biosynthesis (n-C12:0) (FASC120ACP)
   Decanoyl-ACP (n-C10:0ACP) + 3 H+ + Malonyl-[acyl-carrier protein] + 2 NADPH => Acyl carrier protein + CO2 + Dodecanoyl-ACP (n-C12:0ACP) + H2O + 2 NADP+  (cytosol)
   Genes: (WP_059612187.1 and WP_069239834.1) or (WP_059885854.1 and WP_069239834.1)

3. Fatty acid biosynthesis (n-C14:0) (FASC140ACP)
   Dodecanoyl-ACP (n-C12:0ACP) + 3 H+ + Malonyl-[acyl-carrier protein] + 2 NADPH => Acyl carrier protein + CO2 + H2O + Myristoyl-ACP (n-C14:0ACP) + 2 NADP+  (cytosol)
   Genes: (WP_059612187.1 and WP_069239834.1) or (WP_059885854.1 and WP_069239834.1)

4. Fatty acid biosynthesis (n-C16:0) (FASC160ACP)
   3 H+ + Malonyl-[acyl-carrier protein] + Myristoyl-ACP (n-C14:0ACP) + 2 NADPH => Acyl carrier protein + CO2 + H2O + 2 NADP+ + Palmitoyl-ACP (n-C16:0ACP)  (cytosol)
   Genes: (WP_059612187.1 and WP_069239834.1) or (WP_059885854.1 and WP_069239834.1)

5. Fatty acid biosynthesis (n-C18:0) (FASC180ACP)
   3 H+ + Malonyl-[acyl-carrier protein] + 2 NADPH + Palmitoyl-ACP (n-C16:0ACP) => Acyl carrier protein + CO2 + H2O + 2 NADP+ + Octadecanoyl-ACP (n-C18:0ACP)  (cytosol)
   Genes: (WP_059612187.1 and WP_069239834.1) or (WP_059885854.1 and WP_069239834.1)

6. Fatty acid biosynthesis (n-C20:0) (FASC200ACP)
   3 H+ + Malonyl-[acyl-carrier protein] + 2 NADPH + Octadecanoyl-ACP (n-C18:0ACP) => Acyl carrier protein + CO2 + H2O + 2 NADP+ + Eicosanoyl-ACP (n-C20:0)  (cytosol)
   Genes: (WP_059612187.1 and WP_069239834.1) or (WP_059885854.1 and WP_069239834.1)

7. Fatty acid biosynthesis (n-C18:1) (FASC181ACP)
   2 H+ + Malonyl-[acyl-carrier protein] + NADPH + Palmitoyl-ACP (n-C16:0ACP) => Acyl carrier protein + CO2 + H2O + NADP+ + Cis-octadec-11-enoyl-[acyl-carrier protein] (n-C18:1)  (cytosol)
   Genes: (WP_059612187.1 and WP_069239834.1) or (WP_059885854.1 and WP_069239834.1)

8. KAS HP2 (KAS_HP2)
   2 H+ + Malonyl-[acyl-carrier protein] + NADPH + Palmitoyl-ACP (n-C16:0ACP) => (R)-3-Hydroxyoctadecanoyl-[acyl-carrier protein] + Acyl carrier protein + CO2 + NADP+  (cytosol)
   Genes: WP_060231962.1 or (WP_059612187.1 and WP_069239834.1) or (WP_059885854.1 and WP_069239834.1)

9. Fatty acid biosynthesis (n-C16:1) (FASC161ACP)
   2 H+ + Malonyl-[acyl-carrier protein] + Myristoyl-ACP (n-C14:0ACP) + NADPH => Acyl carrier protein + CO2 + H2O + Cis-hexadec-9-enoyl-[acyl-carrier protein] (n-C16:1) + NADP+  (cytosol)
   Genes: (WP_059612187.1 and WP_069239834.1) or (WP_059885854.1 and WP_069239834.1)

10. KAS HP (KAS_HP)
   2 H+ + Malonyl-[acyl-carrier protein] + Myristoyl-ACP (n-C14:0ACP) + NADPH => R-3-hydroxypalmitoyl-[acyl-carrier protein] + Acyl carrier protein + CO2 + NADP+  (cytosol)
   Genes: (WP_059612187.1 and WP_069239834.1) or (WP_059885854.1 and WP_069239834.1)

11. Fatty acid biosynthesis (n-C14:1) (FASC141ACP)
   Dodecanoyl-ACP (n-C12:0ACP) + 2 H+ + Malonyl-[acyl-carrier protein] + NADPH => Acyl carrier protein + CO2 + H2O + NADP+ + Cis-tetradec-7-enoyl-[acyl-carrier protein] (n-C14:1)  (cytosol)
   Genes: (WP_059612187.1 and WP_069239834.1) or (WP_059885854.1 and WP_069239834.1)

12. C180SN
   Acetoacetyl-ACP + 23 H+ + 7 Malonyl-[acyl-carrier protein] + 16 NADPH => 7 Acyl carrier protein + 7 CO2 + 8 H2O + 16 NADP+ + Octadecanoyl-ACP (n-C18:0ACP)  (cytosol)
   Genes: WP_060231962.1

13. B-ketoacyl synthetase (octadecanoate) (KAS13), EC 2.3.1.41
   Acetyl-CoA + 23 H+ + 8 Malonyl-CoA + 16 NADPH => 8 CO2 + 9 CoA + 7 H2O + 16 NADP+ + Octadecanoate (n-C18:0)  (cytosol)
   Genes: WP_011881340.1 and WP_059612187.1

14. B-ketoacyl synthetase (n-C18:1) (KAS17)
   Acetyl-CoA + 22 H+ + 8 Malonyl-CoA + 15 NADPH => 8 CO2 + 9 CoA + 7 H2O + 15 NADP+ + Octadecenoate (n-C18:1)  (cytosol)
   Genes: WP_011881340.1 and WP_059612187.1

15. B-ketoacyl synthetase (n-C16:1) (KAS7)
   Acetyl-CoA + 19 H+ + 7 Malonyl-CoA + 13 NADPH => 7 CO2 + 8 CoA + 6 H2O + Hexadecenoate (n-C16:1) + 13 NADP+  (cytosol)
   Genes: WP_011881340.1 and WP_059612187.1

Genes: WP_059612187.1, WP_069239834.1, WP_059885854.1, WP_060231962.1, WP_011881340.1